Citrate cycle (TCA cycle) in Yarrowia lipolytica CLIB122
Subsystem of blankName (bioengtaltech/eciYali5-GEM), a genome-scale metabolic model of Yarrowia lipolytica CLIB122. It holds 27 reactions and 22 genes.

1. citrate to cis-aconitate(3-), cytoplasmic
   citrate + 1.03539 prot_Q6C9P6 -> H2O + cis-aconitate  (cytoplasm)
   Genes: YALI0D09361g Closed in the default model.

2. spontaneous cis-aconitate(3-) to trans-aconitate
   cis-aconitate -> trans-aconitate  (cytoplasm)

3. spontaneous cis-aconitate(3-) to trans-aconitate (reversible)
   trans-aconitate -> cis-aconitate  (cytoplasm)

4. isocitrate dehydrogenase (NADP)
   NADP(+) + isocitrate + 0.178877 prot_Q6C2Y4 -> NADPH + 2-oxoglutarate + CO2  (cytoplasm)
   Genes: YALI0F04095g Closed in the default model.

5. isocitrate dehydrogenase (NADP+), peroxisomal
   isocitrate [peroxisome] + NADP(+) [peroxisome] + 0.178877 prot_Q6C2Y4 [cytoplasm] -> 2-oxoglutarate [peroxisome] + CO2 [peroxisome] + NADPH [peroxisome]
   Genes: YALI0F04095g Closed in the default model.

6. pyruvate carboxylase
   pyruvate + ATP + bicarbonate + 0.60369 prot_Q6CAV2 -> H+_p+1 + ADP + oxaloacetate + phosphate  (cytoplasm)
   Genes: YALI0C24101g

7. pyruvate dehydrogenase
   pyruvate [mitochondrion] + NAD [mitochondrion] + CoA [mitochondrion] + 0.0248965 prot_Q6C0Y7 [cytoplasm] + 0.0205721 prot_Q6C4G4 [cytoplasm] + 0.0261443 prot_Q6C812 [cytoplasm] + 0.0303406 prot_Q6C8C6 [cytoplasm] + 0.0250149 prot_Q6CF67 [cytoplasm] -> H+_p+1 [mitochondrion] + NADH [mitochondrion] + CO2 [mitochondrion] + acetyl-CoA [mitochondrion]
   Genes: YALI0E27005g and YALI0F20702g and YALI0D20768g and YALI0B09845g and YALI0D23683g

8. oxoglutarate dehydrogenase (lipoamide)
   2-oxoglutarate [mitochondrion] + H+_p+1 [mitochondrion] + lipoamide [mitochondrion] + 0.169842 prot_Q6C3M8 [cytoplasm] + 0.0729137 prot_Q6C5L8 [cytoplasm] + 0.0792772 prot_Q6C8C6 [cytoplasm] -> CO2 [mitochondrion] + S(8)-succinyldihydrolipoamide [mitochondrion]
   Genes: YALI0E33517g and YALI0E16929g and YALI0D20768g

9. oxoglutarate dehydrogenase (dihydrolipoamide S-succinyltransferase)
   CoA [mitochondrion] + S(8)-succinyldihydrolipoamide [mitochondrion] + 0.169842 prot_Q6C3M8 [cytoplasm] + 0.0729137 prot_Q6C5L8 [cytoplasm] + 0.0792772 prot_Q6C8C6 [cytoplasm] -> succinyl-CoA [mitochondrion] + dihydrolipoamide [mitochondrion]
   Genes: YALI0E33517g and YALI0E16929g and YALI0D20768g

10. succinate-CoA ligase (ADP-forming)
   succinyl-CoA [mitochondrion] + ADP [mitochondrion] + phosphate [mitochondrion] + 0.0474848 prot_Q6C4S9 [cytoplasm] + 0.0649876 prot_Q6CA97 [cytoplasm] -> ATP [mitochondrion] + CoA [mitochondrion] + succinate [mitochondrion]
   Genes: YALI0D04741g and YALI0E24013g

11. succinate dehydrogenase (ubiquinone-6)
   ubiquinone-6 [mitochondrion] + succinate [mitochondrion] + 0.00592946 prot_Q6C450 [cytoplasm] + 0.00977405 prot_Q6C823 [cytoplasm] + 0.022232 prot_Q6C9G6 [cytoplasm] + 0.00570536 prot_Q6CGZ0 [cytoplasm] -> ubiquinol-6 [mitochondrion] + fumarate [mitochondrion]
   Genes: YALI0A14784g and YALI0D11374g and YALI0E29667g and YALI0D23397g

12. succinate dehydrogenase (ubiquinone-6) (reversible)
   ubiquinol-6 [mitochondrion] + fumarate [mitochondrion] + 0.0015207 prot_Q6C450 [cytoplasm] + 0.0025067 prot_Q6C823 [cytoplasm] + 0.00570171 prot_Q6C9G6 [cytoplasm] + 0.00146322 prot_Q6CGZ0 [cytoplasm] -> ubiquinone-6 [mitochondrion] + succinate [mitochondrion]
   Genes: YALI0A14784g and YALI0D11374g and YALI0E29667g and YALI0D23397g

13. succinate-CoA ligase (ADP-forming) (reversible)
   ATP [mitochondrion] + CoA [mitochondrion] + succinate [mitochondrion] + 0.134618 prot_Q6C4S9 [cytoplasm] + 0.184238 prot_Q6CA97 [cytoplasm] -> succinyl-CoA [mitochondrion] + ADP [mitochondrion] + phosphate [mitochondrion]
   Genes: YALI0D04741g and YALI0E24013g

14. fumarase
   H2O [mitochondrion] + fumarate [mitochondrion] + 0.0127838 prot_Q6CCT2 [cytoplasm] -> (S)-malate [mitochondrion]
   Genes: YALI0C06776g

15. fumarase (reversible)
   (S)-malate [mitochondrion] + 0.0319595 prot_Q6CCT2 [cytoplasm] -> H2O [mitochondrion] + fumarate [mitochondrion]
   Genes: YALI0C06776g

16. ATP-citrate lyase
   ATP + citrate + CoA + 0.338139 prot_Q6C3H5 + 0.25611 prot_Q6C7Y1 -> ADP + oxaloacetate + phosphate + acetyl-CoA  (cytoplasm)
   Genes: YALI0E34793g and YALI0D24431g

17. spontaneous cis-aconitate(3-) to trans-aconitate
   cis-aconitate -> trans-aconitate  (mitochondrion)

18. spontaneous cis-aconitate(3-) to trans-aconitate (reversible)
   trans-aconitate -> cis-aconitate  (mitochondrion)

19. citrate to cis-aconitate(3-) (reversible)
   H2O [mitochondrion] + cis-aconitate [mitochondrion] + 0.0763747 prot_Q6C9P6 [cytoplasm] -> citrate [mitochondrion]
   Genes: YALI0D09361g

20. citrate to cis-aconitate(3-)
   citrate [mitochondrion] + 1.03539 prot_Q6C9P6 [cytoplasm] -> H2O [mitochondrion] + cis-aconitate [mitochondrion]
   Genes: YALI0D09361g

21. citrate to cis-aconitate(3-) (reversible)
   H2O [mitochondrion] + cis-aconitate [mitochondrion] + 0.0488509 prot_Q6C5V2 [cytoplasm] -> citrate [mitochondrion]
   Genes: YALI0E14949g

22. citrate to cis-aconitate(3-)
   citrate [mitochondrion] + 0.683783 prot_Q6C5V2 [cytoplasm] -> H2O [mitochondrion] + cis-aconitate [mitochondrion]
   Genes: YALI0E14949g

23. isocitrate dehydrogenase
   NADP(+) [mitochondrion] + isocitrate [mitochondrion] + 0.178877 prot_Q6C2Y4 [cytoplasm] -> NADPH [mitochondrion] + 2-oxoglutarate [mitochondrion] + CO2 [mitochondrion]
   Genes: YALI0F04095g

24. isocitrate dehydrogenase (reversible)
   NADPH [mitochondrion] + 2-oxoglutarate [mitochondrion] + CO2 [mitochondrion] + 0.178877 prot_Q6C2Y4 [cytoplasm] -> NADP(+) [mitochondrion] + isocitrate [mitochondrion]
   Genes: YALI0F04095g

25. isocitrate dehydrogenase (NAD+)
   NAD [mitochondrion] + isocitrate [mitochondrion] + 0.285898 prot_Q6C6Z1 [cytoplasm] + 0.286694 prot_Q6CA33 [cytoplasm] -> 2-oxoglutarate [mitochondrion] + H+_p+1 [mitochondrion] + NADH [mitochondrion] + CO2 [mitochondrion]
   Genes: YALI0E05137g and YALI0D06303g

26. fumarase, cytoplasmic
   fumarate + H2O + 0.0127838 prot_Q6CCT2 -> (S)-malate  (cytoplasm)
   Genes: YALI0C06776g

27. fumarase, cytoplasmic (reversible)
   (S)-malate + 0.0319595 prot_Q6CCT2 -> fumarate + H2O  (cytoplasm)
   Genes: YALI0C06776g

Genes: YALI0A14784g, YALI0D11374g, YALI0E29667g, YALI0D23397g, YALI0D04741g, YALI0E24013g, YALI0F04095g, YALI0D09361g, YALI0E14949g, YALI0C06776g, YALI0E05137g, YALI0D06303g, YALI0E33517g, YALI0E16929g, YALI0D20768g, YALI0C24101g, YALI0E27005g, YALI0F20702g, YALI0B09845g, YALI0D23683g, YALI0E34793g, YALI0D24431g